A KEGG organism pathway
Organism: Paraburkholderia sp. 22B1P (Prokaryotes > Bacteria > Betaproteobacteria > Paraburkholderia)
Genes are placed on KEGG's reference pathway by orthology. The organism may not use every step.
Only part of this genome's gene assignments is listed here.

[Reactions]
1-Hydroxymethylnaphthalene => 1-Naphthaldehyde. 1-Hydroxymethylnaphthalene + NAD+ <=> 1-Naphthaldehyde + NADH + H+ (R06917, EC 1.1.1.1). Catalysed by S-(hydroxymethyl)glutathione dehydrogenase / alcohol dehydrogenase: PBP221_05010; alcohol dehydrogenase, propanol-preferring: PBP221_48400, PBP221_58070, PBP221_68470.
(2-Naphthyl)methanol => 2-Naphthaldehyde. (2-Naphthyl)methanol + NAD+ <=> 2-Naphthaldehyde + NADH + H+ (R06927, EC 1.1.1.1). Catalysed by S-(hydroxymethyl)glutathione dehydrogenase / alcohol dehydrogenase: PBP221_05010; alcohol dehydrogenase, propanol-preferring: PBP221_48400, PBP221_58070, PBP221_68470.

This pathway is Naphthalene degradation - Paraburkholderia sp. 22B1P.
KEGG pathway pazz00626
Class: Metabolism > Xenobiotics biodegradation and metabolism
